One subsystem of GCA_000010425.1 (dienerlab/2026_strain_course), a genome-scale metabolic model of an organism or community that the file does not name: 4 reactions and 2 genes.

1. Succinate:CoA ligase (GDP-forming), EC 6.2.1.4
   CoA + Succinate + GTP → Phosphate + GDP + Succinyl-CoA  (cytosol)
   Genes: AP009256_1_835 and AP009256_1_836

2. Succinate:CoA ligase (IDP-forming), EC 6.2.1.4
   CoA + Succinate + ITP → Phosphate + Succinyl-CoA + IDP  (cytosol)
   Genes: AP009256_1_835 and AP009256_1_836

3. Itaconate:CoA ligase (IDP-forming), EC 6.2.1.4
   H+ + CoA + ITP + Itaconate ⇌ Phosphate + IDP + Itaconyl-CoA  (cytosol)
   Genes: AP009256_1_835 and AP009256_1_836

4. Itaconate:CoA ligase (GDP-forming), EC 6.2.1.4
   H+ + CoA + GTP + Itaconate ⇌ Phosphate + GDP + Itaconyl-CoA  (cytosol)
   Genes: AP009256_1_835 and AP009256_1_836

Genes: AP009256_1_835, AP009256_1_836

Subsystem: itaconate degradation